One subsystem of AGORA2 Escherichia coli DEC14C, a genome-scale metabolic model of Escherichia coli DEC14C, version 2.01: 5 reactions and 9 genes.

1. Propanoate:CoA ligase (AMP-forming) irreversible
   ATP + H+ + Propionate => Propinol adenylate + Diphosphate  (cytosol)
   Genes: BD97_RS01695 or WP_000078239.1

2. Propinol Adenylate:Coa Ligase (AMP-Forming) Ec:6.2.1.17 Ec:6.2.1.1
   Propinol adenylate + CoA <=> AMP + H+ + Propanoyl-CoA  (cytosol)
   Genes: WP_000078239.1 or BD97_RS01695

3. ATP:(R)-Glycerate 3-Phosphotransferase Ec:2.7.1.31
   ATP + D-glycerate => 3-Phospho-D-glycerate + ADP + H+  (cytosol)
   Genes: (WP_001299416.1 or BD97_RS20215 or WP_000706355.1) or (WP_000789751.1 or BD97_RS10440 or BD97_RS14535)

4. Isocitrate:NADP+ Oxidoreductase (Decarboxylating) Ec:1.1.1.42
   Isocitrate + NADP+ <=> oxalatosuccinate(3-) + H+ + NADPH  (cytosol)
   Genes: BD97_RS16765

5. Oxalosuccinate:NADP+ Oxidoreductase (Decarboxylating) Ec:1.1.1.42
   oxalatosuccinate(3-) + H+ => 2-Oxoglutarate + CO2  (cytosol)
   Genes: BD97_RS16765

Genes: BD97_RS16765, WP_000078239.1, BD97_RS01695, WP_001299416.1, BD97_RS20215, WP_000706355.1, WP_000789751.1, BD97_RS10440, BD97_RS14535

Subsystem: Unassigned